Pathway: Teichoic acid biosynthesis - Anabaena sp. YBS01
KEGG pathway ann00552
Organism: Anabaena sp. YBS01 (Prokaryotes > Bacteria > Cyanobacteriota > Anabaena)
The steps and any description are KEGG's general ones. This genome's genes are matched to them by orthology.
Only part of this genome's gene assignments is listed here.
Class: Metabolism > Glycan biosynthesis and metabolism

## Genes
* EH233_05915: LytR family transcriptional regulator [K01005; EC 2.7.8.-]
* EH233_13700: LytR family transcriptional regulator [K01005; EC 2.7.8.-]
